One subsystem of iDMisotopomer (dmccloskey/SBaaS), a genome-scale metabolic model of Escherichia coli str. K-12 substr. MG1655: 3 reactions and 5 genes.

- ATP + H2O → ADP + H+ + Phosphate in the cytoplasm. ATP maintenance requirement (EC 3.6.1.15, 3.6.1.3, 3.6.1.5), no gene assigned.
- ATP + Ammonium + CO2 → Carbamoyl phosphate + ADP + 2 H+ in the cytoplasm. Carbamate kinase (EC 2.7.2.2), encoded by ybcF [b0521] or yahI [b0323] or yqeA [b2874].
- H2O + CO2 → H+ + Bicarbonate in the cytoplasm. HCO3 equilibration reaction (EC 4.2.1.1), encoded by can [b0126] or cynT [b0339].

Subsystem: Unassigned